engineered_iNovo (GLBRC/iNovo): Cysteine and methionine metabolism
Organism: an organism or community that the file does not name
11 reactions and 14 genes.
The model file names no subsystems; reactions are grouped by the subsystem or pathway that their identifiers have in BiGG, VMH, KEGG or MetaCyc, so a group may be only a fragment of its pathway.

- S-Adenosyl-L-homocysteine + H2O -> Adenosine + L-Homocysteine in the cytosol. S-Adenosyl-L-homocysteine hydrolase, encoded by Saro_2003.
- 5-Methyltetrahydrofolate + L-Homocysteine -> Tetrahydrofolate + L-Methionine in the cytosol. unnamed1, encoded by Saro_3206 or Saro_3207 or Saro_2409.
- ATP + L-Methionine + H2O -> Orthophosphate + Diphosphate + S-Adenosyl-L-methionine in the cytosol. ATP:L-methionine S-adenosyltransferase, encoded by Saro_0284.
- Serine + Acetyl-CoA <-> O-Acetyl-L-serine + CoA in the cytosol. acetyl-CoA:L-serine O-acetyltransferase, encoded by Saro_0902.
- O-Acetyl-L-serine + Hydrogen sulfide -> L-Cysteine + acetate in the cytosol. O3-acetyl-L-serine:hydrogen-sulfide 2-amino-2-carboxyethyltransferase, encoded by Saro_1061 or Saro_1121 or Saro_2103.
- L-Cysteine + H2O <-> Hydrogen sulfide + Pyruvate + Ammonia in the cytosol. L-cysteine hydrogen-sulfide-lyase, encoded by Saro_2554.
- O-Succinyl-L-homoserine + Hydrogen sulfide -> L-Homocysteine + Succinate in the cytosol. O4-succinyl-L-homoserine:hydrogen sulfide S-(3-amino-3-carboxypropyl)transferase, encoded by Saro_2665.
- L-Cysteine + 2-Oxoglutarate <-> Mercaptopyruvate + L-glutamate in the cytosol. L-Cysteine:2-oxoglutarate aminotransferase, encoded by Saro_0446.
- Mercaptopyruvate + Thioredoxin -> Hydrogen sulfide + Pyruvate + Thioredoxin disulfide in the cytosol. 3-mercaptopyruvate:sulfide sulfurtransferase, encoded by Saro_2553.
- Succinyl-CoA + Homoserine -> CoA + O-Succinyl-L-homoserine in the cytosol. Succinyl-CoA:L-homoserine O-succinyltransferase, encoded by Saro_0684.
- O-Succinyl-L-homoserine + H2O -> alpha-ketobutyrate + Succinate + Ammonia in the cytosol. O-Succinyl-L-homoserine succinate-lyase, encoded by Saro_2665.